sporopollenin precursors biosynthesis in an organism or community that the file does not name
Subsystem of 376_genome (pavan-kumar-s/community_modelling), a genome-scale metabolic model of an organism or community that the file does not name. It holds 47 reactions and 1 gene.

1. Butanoate:CoA ligase (AMP-forming) (rxn00873_c0), EC 6.2.1.3
   ATP + CoA + Butyrate -> H+ + AMP + PPi + Butyryl-CoA  (cytosol)
   Genes: NODE_8_175658_177307

2. FACOAL140(ISO) (rxn05247_c0), EC 6.2.1.3
   ATP + CoA + fa1 -> AMP + PPi + fa1coa  (cytosol)
   Genes: NODE_8_175658_177307

3. FACOAL150(anteiso) (rxn05248_c0), EC 6.2.1.3
   ATP + CoA + fa4 -> AMP + PPi + fa4coa  (cytosol)
   Genes: NODE_8_175658_177307

4. FACOAL150(ISO) (rxn05249_c0), EC 6.2.1.3
   ATP + CoA + fa3 -> AMP + PPi + fa3coa  (cytosol)
   Genes: NODE_8_175658_177307

5. FACOAL160(ISO) (rxn05250_c0), EC 6.2.1.3
   ATP + CoA + fa6 -> AMP + PPi + fa6coa  (cytosol)
   Genes: NODE_8_175658_177307

6. FACOAL170(anteiso) (rxn05251_c0), EC 6.2.1.3
   ATP + CoA + fa12 -> AMP + PPi + fa12coa  (cytosol)
   Genes: NODE_8_175658_177307

7. FACOAL170(ISO) (rxn05252_c0), EC 6.2.1.3
   ATP + CoA + fa11 -> AMP + PPi + fa11coa  (cytosol)
   Genes: NODE_8_175658_177307

8. fatty-acid-CoA ligase (decanoate transport via vectoral Co-A coupling) (rxn08448_c0), EC 6.2.1.3
   ATP [cytosol] + CoA [cytosol] + H+ [extracellular space] + Decanoate [extracellular space] -> 2 H+ [cytosol] + AMP [cytosol] + PPi [cytosol] + Decanoyl-CoA [cytosol]
   Genes: NODE_8_175658_177307

9. decanoyl-CoA hydrolase (rxn08439_c0), EC 3.1.2.2
   H2O + Decanoyl-CoA -> H+ + CoA + Decanoate  (cytosol)

10. fatty-acid--CoA ligase (decanoate), peroxisomal (rxn09453_c0), EC 6.2.1.3
   ATP + CoA + Decanoate -> H+ + AMP + PPi + Decanoyl-CoA  (cytosol)
   Genes: NODE_8_175658_177307

11. fatty-acid-CoA ligase (dodecanoate transport via vectoral Co-A coupling) (rxn08449_c0), EC 6.2.1.3
   ATP [cytosol] + CoA [cytosol] + H+ [extracellular space] + ddca [extracellular space] -> 2 H+ [cytosol] + AMP [cytosol] + PPi [cytosol] + Lauroyl-CoA [cytosol]
   Genes: NODE_8_175658_177307

12. lauroyl-CoA hydrolase (rxn08440_c0), EC 3.1.2.2
   H2O + Lauroyl-CoA -> H+ + CoA + ddca  (cytosol)

13. acyl-coenzyme A ligase (rxn09452_c0), EC 6.2.1.3
   ATP + CoA + ddca -> H+ + AMP + PPi + Lauroyl-CoA  (cytosol)
   Genes: NODE_8_175658_177307

14. fatty-acid-CoA ligase (tetradecanoate transport via vectoral Co-A coupling) (rxn08450_c0), EC 6.2.1.3
   ATP [cytosol] + CoA [cytosol] + H+ [extracellular space] + Myristic acid [extracellular space] -> 2 H+ [cytosol] + AMP [cytosol] + PPi [cytosol] + Myristoyl-CoA [cytosol]
   Genes: NODE_8_175658_177307

15. myristoyl-CoA hydrolase (rxn08441_c0), EC 3.1.2.2
   H2O + Myristoyl-CoA -> H+ + CoA + Myristic acid  (cytosol)

16. acyl-coenzyme A ligase (rxn05736_c0), EC 6.2.1.3
   ATP + CoA + Myristic acid -> H+ + AMP + PPi + Myristoyl-CoA  (cytosol)
   Genes: NODE_8_175658_177307

17. fatty-acid-CoA ligase (tetradecenoate transport via vectoral Co-A coupling) (rxn08451_c0), EC 6.2.1.3
   ATP [cytosol] + CoA [cytosol] + H+ [extracellular space] + tetradecenoate [extracellular space] -> H+ [cytosol] + AMP [cytosol] + PPi [cytosol] + Tetradecenoyl-CoA [cytosol]
   Genes: NODE_8_175658_177307

18. fatty-acid-CoA ligase (hexadecanoate transport via vectoral Co-A coupling) (rxn08452_c0), EC 6.2.1.3
   ATP [cytosol] + CoA [cytosol] + H+ [extracellular space] + Palmitate [extracellular space] -> 2 H+ [cytosol] + AMP [cytosol] + PPi [cytosol] + Palmitoyl-CoA [cytosol]
   Genes: NODE_8_175658_177307

19. Palmitoyl-CoA hydrolase (rxn00943_c0), EC 3.1.2.2
   H2O + Palmitoyl-CoA -> H+ + CoA + Palmitate  (cytosol)

20. Palmitate:CoA ligase (AMP-forming) (rxn00947_c0), EC 6.2.1.3
   ATP + CoA + Palmitate -> H+ + AMP + PPi + Palmitoyl-CoA  (cytosol)
   Genes: NODE_8_175658_177307

21. fatty-acid-CoA ligase (hexadecenoate transport via vectoral Co-A coupling) (rxn08453_c0), EC 6.2.1.3
   ATP [cytosol] + CoA [cytosol] + H+ [extracellular space] + hexadecenoate [extracellular space] -> H+ [cytosol] + AMP [cytosol] + PPi [cytosol] + Hexadecenoyl-CoA [cytosol]
   Genes: NODE_8_175658_177307

22. fatty-acid-CoA ligase (octadecanoate transport via vectoral Co-A coupling) (rxn08454_c0), EC 6.2.1.3
   ATP [cytosol] + CoA [cytosol] + H+ [extracellular space] + ocdca [extracellular space] -> 2 H+ [cytosol] + AMP [cytosol] + PPi [cytosol] + strcoa [cytosol]
   Genes: NODE_8_175658_177307

23. Stearoyl-CoA hydrolase (rxn08444_c0), EC 3.1.2.2
   H2O + strcoa -> H+ + CoA + ocdca  (cytosol)

24. acyl-coenzyme A ligase (rxn09449_c0), EC 6.2.1.3
   ATP + CoA + ocdca -> H+ + AMP + PPi + strcoa  (cytosol)
   Genes: NODE_8_175658_177307

25. fatty-acid-CoA ligase (octadecenoate transport via vectoral Co-A coupling) (rxn08455_c0), EC 6.2.1.3
   ATP [cytosol] + CoA [cytosol] + H+ [extracellular space] + octadecenoate [extracellular space] -> H+ [cytosol] + AMP [cytosol] + PPi [cytosol] + Octadecenoyl-CoA [cytosol]
   Genes: NODE_8_175658_177307

26. fatty-acid-CoA ligase (hexanoate transport via vectoral Co-A coupling) (rxn08456_c0), EC 6.2.1.3
   ATP [cytosol] + CoA [cytosol] + H+ [extracellular space] + Hexanoate [extracellular space] -> 2 H+ [cytosol] + AMP [cytosol] + PPi [cytosol] + Hexanoyl-CoA [cytosol]
   Genes: NODE_8_175658_177307

27. fatty-acid-CoA ligase (octanoate transport via vectoral Co-A coupling) (rxn08457_c0), EC 6.2.1.3
   ATP [cytosol] + CoA [cytosol] + H+ [extracellular space] + octanoate [extracellular space] -> 2 H+ [cytosol] + AMP [cytosol] + PPi [cytosol] + Octanoyl-CoA [cytosol]
   Genes: NODE_8_175658_177307

28. octanoyl-CoA ligase (rxn09444_c0), EC 6.2.1.3
   ATP + CoA + octanoate -> H+ + AMP + PPi + Octanoyl-CoA  (cytosol)
   Genes: NODE_8_175658_177307

29. fatty-acid--CoA ligase (octadecynoate) (rxn09447_c0), EC 6.2.1.3
   ATP + CoA + octadecynoate -> AMP + PPi + Octadecynoyl-CoA  (cytosol)
   Genes: NODE_8_175658_177307

30. fatty-acid--CoA ligase (Iso-C16:1) (rxn10019_c0), EC 6.2.1.3
   ATP + CoA + Fatty acid (Iso-C16:1) <-> H+ + AMP + PPi + Iso-C16:1 CoA  (cytosol)
   Genes: NODE_8_175658_177307

31. fatty-acid--CoA ligase (anteiso-C17:1) (rxn10020_c0), EC 6.2.1.3
   ATP + CoA + Fatty acid (Anteiso-C17:1) <-> H+ + AMP + PPi + Anteiso-C17:1 CoA  (cytosol)
   Genes: NODE_8_175658_177307

32. fatty-acid--CoA ligase (Iso-C17:1) (rxn10021_c0), EC 6.2.1.3
   ATP + CoA + Fatty acid (Iso-C17:1) <-> H+ + AMP + PPi + Iso-C17:1 CoA  (cytosol)
   Genes: NODE_8_175658_177307

33. fatty-acid--CoA ligase (Iso-C14:0) (rxn10404_c0), EC 6.2.1.3
   ATP + CoA + fa1 -> AMP + PPi + Iso-C14:0 CoA  (cytosol)
   Genes: NODE_8_175658_177307

34. fatty-acid--CoA ligase (anteiso-C15:0) (rxn10405_c0), EC 6.2.1.3
   ATP + CoA + fa4 -> AMP + PPi + Anteiso-C15:0 CoA  (cytosol)
   Genes: NODE_8_175658_177307

35. fatty-acid--CoA ligase (Iso-C15:0) (rxn10406_c0), EC 6.2.1.3
   ATP + CoA + fa3 -> AMP + PPi + Iso-C15:0 CoA  (cytosol)
   Genes: NODE_8_175658_177307

36. fatty-acid--CoA ligase (Iso-C16:0) (rxn10407_c0), EC 6.2.1.3
   ATP + CoA + fa6 -> AMP + PPi + Iso-C16:0 CoA  (cytosol)
   Genes: NODE_8_175658_177307

37. fatty-acid--CoA ligase (Iso-C17:0) (rxn10409_c0), EC 6.2.1.3
   ATP + CoA + fa11 -> AMP + PPi + Iso-C17:0 CoA  (cytosol)
   Genes: NODE_8_175658_177307

38. Icosanoyl-CoA hydrolase (rxn11710_c0), EC 3.1.2.2
   H2O + Icosanoyl-CoA -> 2 H+ + CoA + Arachidic acid  (cytosol)

39. Oleoyl-CoA hydrolase (rxn11711_c0), EC 3.1.2.2
   H2O + Oleoyl-CoA -> H+ + CoA + Oleate  (cytosol)

40. acyl coa transferase (c18:1(c9)) (rxn12282_c0), EC 6.2.1.3
   ATP + CoA + Oleate -> H+ + AMP + PPi + cis-octadec-9-enoyl-coa  (cytosol)
   Genes: NODE_8_175658_177307

41. Linoleoyl-CoA hydrolase (rxn11712_c0), EC 3.1.2.2
   H2O + Linoleoyl-CoA -> 2 H+ + CoA + Linoleate  (cytosol)

42. rxn11713 (rxn11713_c0), EC 3.1.2.2
   H2O + alpha-Linolenoyl-CoA -> 2 H+ + CoA + Linolenate  (cytosol)

43. rxn11714 (rxn11714_c0), EC 3.1.2.2
   H2O + (5Z,8Z,11Z,14Z,17Z)-Icosapentaenoyl-CoA -> 2 H+ + CoA + Eicosapentaenoic acid  (cytosol)

44. rxn11715 (rxn11715_c0), EC 3.1.2.2
   H2O + (4Z,7Z,10Z,13Z,16Z,19Z)-Docosahexaenoyl-CoA -> 2 H+ + CoA + Docosahexaenoic acid  (cytosol)

45. rxn11716 (rxn11716_c0), EC 3.1.2.2
   H2O + gamma-Linolenoyl-CoA -> 2 H+ + CoA + Gamolenic acid  (cytosol)

46. rxn11717 (rxn11717_c0), EC 3.1.2.2
   H2O + 8,11,14-Icosatrienoyl-CoA -> 2 H+ + CoA + 8,11,14-Icosatrienoate  (cytosol)

47. rxn11718 (rxn11718_c0), EC 3.1.2.2
   H2O + Arachidonyl-CoA -> 2 H+ + CoA + Arachidonate  (cytosol)